AGORA2 Escherichia coli FDA504: Glyoxylate and dicarboxylate metabolism
Organism: Escherichia coli FDA504
16 reactions and 34 genes.

1. 2-Hydroxy-3-oxoadipate glyoxylate-lyase (carboxylating) (2H3OGL)
   2-Hydroxy-3-oxoadipate + CO2 ⇌ 2-Oxoglutarate + glyoxylate + H+  (cytosol)
   Genes: BC21_RS09670

2. glyoxalate carboligase (GLXCL), EC 4.1.1.47
   2 glyoxylate + H+ → 2-Hydroxy-3-oxopropanoate + CO2  (cytosol)
   Genes: BC21_RS20655 or WP_001096881.1
   MetaNetX MNXR2736

3. hydroxypyruvate isomerase (HPYRI), EC 5.3.1.22
   3-hydroxypyruvate ⇌ 2-Hydroxy-3-oxopropanoate  (cytosol)
   Genes: BC21_RS20650 or WP_000943570.1
   MetaNetX MNXR3014

4. tartronate semialdehyde reductase irreversible (TRSAR)
   2-Hydroxy-3-oxopropanoate + H+ + NADH → D-glycerate + NAD+  (cytosol)
   Genes: (BC21_RS20645 or BC21_RS05705 or WP_000765822.1 or WP_001303675.1) or (BC21_RS05705 or BC21_RS20645 or WP_000765822.1 or WP_001303675.1)

5. Glycerate Kinase (GLYCK2), EC 2.7.1.165, 2.7.1.31
   ATP + D-glycerate → D-Glycerate 2-phosphate + ADP + H+  (cytosol)
   Genes: BC21_RS13375 or BC21_RS08970
   KEGG R08572; MetaNetX MNXR100329

6. tartronate semialdehyde reductase, NADP (TRSARry), EC 1.1.1.60
   2-Hydroxy-3-oxopropanoate + H+ + NADPH ⇌ D-glycerate + NADP+  (cytosol)
   Genes: (WP_001303675.1 or WP_000765822.1 or BC21_RS05705 or BC21_RS20645) or (WP_001303675.1 or WP_000765822.1 or BC21_RS20645 or BC21_RS05705)
   MetaNetX MNXR6034

7. Glyoxylate Oxidase (GLXO1)
   glyoxylate + H2O + NAD+ → 2 H+ + NADH + oxalate(2-)  (cytosol)
   Genes: WP_001075665.1 or WP_000115947.1 or WP_001301920.1 or WP_000153502.1 or WP_000048659.1
   MetaNetX MNXR100304

8. Glyoxylate synthase, reversible (GLXS), EC 2.3.3.9
   CoA + H+ + L-malate ⇌ Acetyl-CoA + glyoxylate + H2O  (cytosol)
   Genes: 1005470.3.5063_44.peg
   MetaNetX MNXR3388

9. Formate Dehydrogenase (FDH), EC 1.2.1.2
   Formate + NAD+ → CO2 + NADH  (cytosol)
   Genes: BC21_RS14375 or (BC21_RS14390 or BC21_RS14385) or BC21_RS14380 or BC21_RS14290 or BC21_RS01870 or BC21_RS01865 or BC21_RS01850
   Rhea 15988; KEGG R00519; MetaNetX MNXR99475

10. Glycolaldehyde dehydrogenase (GCALDDr), EC 1.2.1.21
   glycolaldehyde + H2O + NAD+ ⇌ glycolate + 2 H+ + NADH  (cytosol)
   Genes: BC21_RS14645
   MetaNetX MNXR2565

11. lacaldehyde reductase (S-propane-1,2-diol forming) (LCARS), EC 1.1.1.77
   H+ + (S)-lactaldehyde + NADH ⇌ (S)-propane-1,2-diol + NAD+  (cytosol)
   Genes: (WP_000013588.1 or BC21_RS07320) or (BC21_RS07320 or WP_000013588.1)
   Rhea 15936; KEGG R02258; MetaNetX MNXR95714

12. Phosphoglycolate Phosphatase (PGLYCP), EC 3.1.3.18
   2-phosphonatoglycolate(3-) + H2O → glycolate + phosphate  (cytosol)
   Genes: BC21_RS04615 or WP_000032691.1
   MetaNetX MNXR4193

13. (R,R)-tartrate carboxy-lyase (D-glycerate-forming), irreversible (TARCGLYLi)
   H+ + L-tartrate → CO2 + D-glycerate  (cytosol)
   Genes: BC21_RS12570 and BC21_RS12570

14. L(+)-tartrate dehydratase (TARTD), EC 4.2.1.32
   L-tartrate → H2O + Oxaloacetate  (cytosol)
   Genes: BC21_RS05990 or BC21_RS05995
   MetaNetX MNXR8544

15. tartrate dehydrogenase (TARTRDH), EC 1.1.1.93
   NAD+ + L-tartrate ⇌ H+ + NADH + Oxaloglycolate  (cytosol)
   Genes: (BC21_RS12570 and BC21_RS12570) or (BC21_RS12570 or WP_000978495.1)
   MetaNetX MNXR93883

16. meso-Tartaric acid:NAD+ oxidoreductase (TARTRDH2), EC 1.1.1.93
   NAD+ + meso-Tartrate ⇌ H+ + NADH + Oxaloglycolate  (cytosol)
   Genes: (BC21_RS12570 and BC21_RS12570) or (BC21_RS12570 or WP_000978495.1)
   MetaNetX MNXR7120

Genes: BC21_RS09670, BC21_RS14375, BC21_RS14390, BC21_RS14385, BC21_RS14380, BC21_RS14290, BC21_RS01870, BC21_RS01865, BC21_RS01850, BC21_RS14645, BC21_RS20655, WP_001096881.1, WP_001075665.1, WP_000115947.1, WP_001301920.1, WP_000153502.1, WP_000048659.1, 1005470.3.5063_44.peg, BC21_RS13375, BC21_RS08970, BC21_RS20650, WP_000943570.1, WP_000013588.1, BC21_RS07320, BC21_RS04615, WP_000032691.1, BC21_RS12570, BC21_RS05990, BC21_RS05995, WP_000978495.1, BC21_RS20645, BC21_RS05705, WP_000765822.1, WP_001303675.1